Vitamin B6 metabolism in Escherichia coli O26 H11 str 11368
Subsystem of AGORA2 Escherichia coli O26 H11 str 11368, a genome-scale metabolic model of Escherichia coli O26 H11 str 11368, version 2.01. It holds 14 reactions and 14 genes.

- D-Erythrose 4-phosphate + Water + Nicotinamide adenine dinucleotide <=> 4-Phospho-D-erythronate + 2 proton + Nicotinamide adenine dinucleotide - reduced in the cytosol. Erythrose 4-phosphate dehydrogenase (EC 1.2.1.72), encoded by 573235.3.2048.peg.
- 4-Phospho-D-erythronate + Nicotinamide adenine dinucleotide <=> proton + Nicotinamide adenine dinucleotide - reduced + 2-Oxo-3-hydroxy-4-phosphobutanoate in the cytosol. Erythronate 4-phosphate (4per) dehydrogenase (EC 1.1.1.290), encoded by 573235.3.3379_3.peg or 573235.3.3973_4.peg.
- L-glutamate + 2-Oxo-3-hydroxy-4-phosphobutanoate <=> 2-Oxoglutarate + O-Phospho-4-hydroxy-L-threonine in the cytosol. O-Phospho-4-hydroxy-L-threonine:2-oxoglutarate aminotransferase (EC 2.6.1.52), encoded by 573235.3.1057.peg.
- Water + O-Phospho-4-hydroxy-L-threonine => 4-Hydroxy-L-threonine + hydrogenphosphate in the cytosol. 4-Hydroxy-L-threonine synthase (EC 4.2.3.1), encoded by ECO26_RS00025.
- Nicotinamide adenine dinucleotide + O-Phospho-4-hydroxy-L-threonine <=> 2-Amino-3-oxo-4-phosphonooxybutyrate + proton + Nicotinamide adenine dinucleotide - reduced in the cytosol. NAD-dependent threonine 4-phosphate dehydrogenase (EC 1.1.1.262), encoded by 573235.3.56_6.peg.
- 2-Amino-3-oxo-4-phosphonooxybutyrate + proton => 3-Amino-2-oxopropyl phosphate + Carbon dioxide in the cytosol. 4-hydroxythreonine-4-phosphate dehydrogenase (EC 1.1.1.262), no gene assigned.
- 3-Amino-2-oxopropyl phosphate + 1-deoxy-D-xylulose 5-phosphate => 2 Water + proton + Pyridoxine 5-phosphate + hydrogenphosphate in the cytosol. pyridoxine 5-phosphate synthase (EC 2.6.99.2), encoded by 573235.3.3682.peg.
- O2 + Pyridoxine 5-phosphate => Hydrogen peroxide + Pyridoxal 5-phosphate in the cytosol. Pyridoxine 5-Phosphate Oxidase (EC 1.4.3.5), encoded by 573235.3.2403.peg.
- Water + Pyridoxal 5-phosphate => hydrogenphosphate + Pyridoxal in the cytosol. Pyridoxal 5-Phosphate Phosphatase (EC 3.1.3.74), encoded by 573235.3.836_16.peg.
- ATP + Pyridoxal => ADP + proton + Pyridoxal 5-phosphate in the cytosol. Pyridoxal Kinase (EC 2.7.1.35), encoded by 573235.3.2401_11.peg or 573235.3.3535_11.peg.
- Nicotinamide adenine dinucleotide + Pyridoxine 5-phosphate => proton + Nicotinamide adenine dinucleotide - reduced + Pyridoxal 5-phosphate in the cytosol. pyridoxine 5-phosphate oxidase (anaerboic (EC 1.4.3.5), no gene assigned.
- ATP + Pyridoxamine => ADP + proton + Pyridoxamine 5-phosphate in the cytosol. Pyridoxamine Kinase (EC 2.7.1.35), encoded by ECO26_RS18110 or ECO26_RS12320.
- Water + O2 + Pyridoxamine 5-phosphate => Hydrogen peroxide + Ammonium + Pyridoxal 5-phosphate in the cytosol. Pyridoxamine 5-Phosphate Oxidase (EC 1.4.3.5), encoded by ECO26_RS12330.
- ATP + Pyridoxine => ADP + proton + Pyridoxine 5-phosphate in the cytosol. Pyridoxine Kinase (EC 2.7.1.35), encoded by ECO26_RS12320 or ECO26_RS18110.